Transport in Xanthomonas hortorum pv. gardneri
Subsystem of KBase model GCF_001908775.1, a genome-scale metabolic model of Xanthomonas hortorum pv. gardneri. It holds 42 reactions and 46 genes.
The model file names no subsystems; reactions are grouped by the subsystem or pathway that their identifiers have in BiGG, VMH, KEGG or MetaCyc, so a group may be only a fragment of its pathway.

1. Transport of dicarboxylates, extracellular, EC 2.A.56.-.-
   H+ [extracellular space] + Fumarate [extracellular space] <-> H+ [cytosol] + Fumarate [cytosol]
   Genes: BI317_RS23980 or BI317_RS07640

2. Transport of succinate, extracellular, EC 2.A.56.-.-
   Succinate [extracellular space] + H+ [extracellular space] <-> Succinate [cytosol] + H+ [cytosol]
   Genes: BI317_RS23980 or BI317_RS07640

3. L-methionine R-oxide transport via ABC system
   H2O [cytosol] + ATP [cytosol] + L-methionine R-oxide [extracellular space] -> ADP [cytosol] + Phosphate [cytosol] + H+ [cytosol] + L-methionine R-oxide [cytosol]
   Genes: BI317_RS03740 and BI317_RS03745

4. Lead (Pb+2) ABC transporter
   H2O [cytosol] + ATP [cytosol] + Pb [cytosol] -> ADP [cytosol] + Phosphate [cytosol] + H+ [cytosol] + Pb [extracellular space]
   Genes: BI317_RS24540

5. glycine transport in/out via proton symport, EC 2.A.3.1.-
   Glycine [extracellular space] + H+ [extracellular space] <-> Glycine [cytosol] + H+ [cytosol]
   Genes: BI317_RS20530

6. phosphate ABC transporter permease protein
   PPi [cytosol] + H+ [cytosol] -> PPi [extracellular space] + H+ [extracellular space]
   Genes: BI317_RS14525

7. salicin transport via PEP:Pyr PTS
   Phosphoenolpyruvate [cytosol] + Salicin [extracellular space] <-> Pyruvate [cytosol] + Salicin-6P [cytosol]
   Genes: BI317_RS11090 and BI317_RS10380

8. Ammonia transport via diffusion
   NH3 [extracellular space] <-> NH3 [cytosol]
   Genes: BI317_RS23750

9. hexanesulfonate transport via ABC system
   H2O [cytosol] + ATP [cytosol] + hexanesulfonate [extracellular space] -> ADP [cytosol] + Phosphate [cytosol] + H+ [cytosol] + hexanesulfonate [cytosol]
   Genes: BI317_RS05110 and BI317_RS17975 and BI317_RS05115 and BI317_RS05120 and BI317_RS17970 and BI317_RS17980

10. cytochrome oxidase bo3 (ubiquinol-8: 2.5 protons)
   0.5 O2 [cytosol] + 2.5 H+ [cytosol] + Ubiquinol-8 [cytosol] -> H2O [cytosol] + 2.5 H+ [extracellular space] + Ubiquinone-8 [cytosol]
   Genes: BI317_RS07315 or BI317_RS07325 or BI317_RS07330 or BI317_RS07320 or (BI317_RS11070 and BI317_RS11075 and BI317_RS11485) or BI317_RS11990 or (BI317_RS10710 and BI317_RS10705) or (BI317_RS11490 and BI317_RS11495)

11. Hexadecanoate transport via proton symport
   H+ [extracellular space] + Palmitate [extracellular space] <-> H+ [cytosol] + Palmitate [cytosol]
   Genes: BI317_RS00370

12. D-serine transport via proton symport, EC 2.A.3.1.-
   H+ [extracellular space] + D-Serine [extracellular space] <-> H+ [cytosol] + D-Serine [cytosol]
   Genes: BI317_RS20530

13. SERt2, EC 2.A.42.-.-
   L-Serine [extracellular space] + H+ [extracellular space] <-> L-Serine [cytosol] + H+ [cytosol]
   Genes: BI317_RS20530

14. D-alanine transport via proton symport, EC 2.A.3.1.-
   H+ [extracellular space] + D-Alanine [extracellular space] <-> H+ [cytosol] + D-Alanine [cytosol]
   Genes: BI317_RS20530 or BI317_RS20530

15. Arsenate transporter
   Arsenate [cytosol] -> Arsenate [extracellular space]
   Genes: BI317_RS24445

16. Inorganic phosphate transporter, EC 2.A.20.-.-
   Phosphate [cytosol] + H+ [cytosol] -> Phosphate [extracellular space] + H+ [extracellular space]
   Genes: BI317_RS14525

17. ZN2t4
   Zn2+ [cytosol] + H+ [extracellular space] + K+ [extracellular space] <-> Zn2+ [extracellular space] + H+ [cytosol] + K+ [cytosol]
   Genes: BI317_RS07700 and BI317_RS02360 and BI317_RS24415

18. Proton sodium antiport
   H+ [cytosol] + Na+ [extracellular space] <-> H+ [extracellular space] + Na+ [cytosol]
   Genes: BI317_RS23175 or BI317_RS23175

19. Tetradecanoate transport via proton symport
   H+ [extracellular space] + Myristic acid [extracellular space] <-> H+ [cytosol] + Myristic acid [cytosol]
   Genes: BI317_RS00370

20. cobalt transport in/out via permease (no H+)
   Co2+ [cytosol] <-> Co2+ [extracellular space]
   Genes: BI317_RS20525 and BI317_RS10650

21. L-methionine S-oxide transport via ABC system
   H2O [cytosol] + ATP [cytosol] + L-Methionine S-oxide [extracellular space] -> ADP [cytosol] + Phosphate [cytosol] + H+ [cytosol] + L-Methionine S-oxide [cytosol]
   Genes: BI317_RS03740 and BI317_RS03745

22. cadminum transport out via antiport
   H+ [extracellular space] + K+ [extracellular space] + Cd2+ [cytosol] <-> H+ [cytosol] + K+ [cytosol] + Cd2+ [extracellular space]
   Genes: BI317_RS07700 and BI317_RS02360 and BI317_RS24415

23. ethanolamine transport in/out via proton symport, EC 2.A.3.5.-
   H+ [extracellular space] + Aminoethanol [extracellular space] <-> H+ [cytosol] + Aminoethanol [cytosol]
   Genes: BI317_RS11350

24. cysteate transport via ABC system
   H2O [cytosol] + ATP [cytosol] + L-Cysteate [extracellular space] -> ADP [cytosol] + Phosphate [cytosol] + H+ [cytosol] + L-Cysteate [cytosol]
   Genes: BI317_RS05110 and BI317_RS17975 and BI317_RS05115 and BI317_RS05120 and BI317_RS17970 and BI317_RS17980

25. nitrate transport in via proton symport
   H+ [extracellular space] + Nitrate [extracellular space] <-> H+ [cytosol] + Nitrate [cytosol]
   Genes: BI317_RS12615

26. MOPS transport via ABC system
   H2O [cytosol] + ATP [cytosol] + MOPS [extracellular space] -> ADP [cytosol] + Phosphate [cytosol] + H+ [cytosol] + MOPS [cytosol]
   Genes: BI317_RS05110 and BI317_RS17975 and BI317_RS05115 and BI317_RS05120 and BI317_RS17970 and BI317_RS17980

27. Hypoxanthine ion-coupled transport
   H+ [extracellular space] + HYXN [extracellular space] <-> H+ [cytosol] + HYXN [cytosol]
   Genes: BI317_RS22430

28. sulfate transport in via proton symport, EC 2.A.53.-.-
   Sulfate [extracellular space] + H+ [extracellular space] <-> Sulfate [cytosol] + H+ [cytosol]
   Genes: BI317_RS20440 and BI317_RS22835

29. cytochrome-c oxidase (H+/e- = 2), EC 1.9.3.1
   0.5 O2 [cytosol] + 6 H+ [cytosol] + 2 Cytochrome c2+ [cytosol] <-> H2O [cytosol] + 4 H+ [extracellular space] + 2 Cytochrome c3+ [cytosol]
   Genes: BI317_RS03090 and BI317_RS03075 and BI317_RS03080

30. O2 transport via diffusion
   O2 [extracellular space] <-> O2 [cytosol]

31. choline transport via proton symport
   H+ [extracellular space] + Choline [extracellular space] <-> H+ [cytosol] + Choline [cytosol]
   Genes: BI317_RS19855

32. Octadecanoate transport via proton symport
   H+ [extracellular space] + ocdca [extracellular space] <-> H+ [cytosol] + ocdca [cytosol]
   Genes: BI317_RS00370

33. Maltose permease MAL31, EC 2.A.56.-.-
   H+ [extracellular space] + L-Malate [extracellular space] <-> H+ [cytosol] + L-Malate [cytosol]
   Genes: BI317_RS07640

34. CO2 transporter via diffusion
   CO2 [extracellular space] <-> CO2 [cytosol]

35. transport of 4-hydroxybenzyl alcohol [extraorganism-cytosol](passive)
   4-Hydroxy-benzylalcohol [cytosol] -> 4-Hydroxy-benzylalcohol [extracellular space]

36. chlorideion transport out via diffusion
   Cl- [extracellular space] -> Cl- [cytosol]

37. Copper transport via ABC system
   H2O [cytosol] + ATP [cytosol] + Cu2+ [extracellular space] -> ADP [cytosol] + Phosphate [cytosol] + Cu2+ [cytosol] + H+ [cytosol]
   Genes: BI317_RS24540

38. Copper-transporting ATPase, EC 3.6.3.-, 3.6.3.4, 3.A.3.-.-
   H2O [cytosol] + ATP [cytosol] + Cu2+ [cytosol] -> ADP [cytosol] + Phosphate [cytosol] + Cu2+ [extracellular space] + H+ [cytosol]
   Genes: BI317_RS24540

39. Mg2+-importing ATPase, EC 3.6.3.2, 7.2.2.m
   H2O [cytosol] + ATP [cytosol] + Mg [extracellular space] -> ADP [cytosol] + Phosphate [cytosol] + H+ [cytosol] + Mg [cytosol]

40. magnesium transport in/out via permease (no H+), EC 1.A.35.-.-
   Mg [cytosol] <-> Mg [extracellular space]
   Genes: BI317_RS20525 and BI317_RS10650

41. EX_pro_L_e
   L-Proline [cytosol] <-> L-Proline [extracellular space]
   Genes: BI317_RS00800

42. L-proline transport in via proton symport
   H+ [extracellular space] + L-Proline [extracellular space] <-> H+ [cytosol] + L-Proline [cytosol]
   Genes: BI317_RS00800

Genes: BI317_RS23980, BI317_RS07640, BI317_RS03740, BI317_RS03745, BI317_RS24540, BI317_RS20530, BI317_RS14525, BI317_RS11090, BI317_RS10380, BI317_RS23750, BI317_RS05110, BI317_RS17975, BI317_RS05115, BI317_RS05120, BI317_RS17970, BI317_RS17980, BI317_RS07315, BI317_RS07325, BI317_RS07330, BI317_RS07320, BI317_RS11070, BI317_RS11075, BI317_RS11485, BI317_RS11990, BI317_RS10710, BI317_RS10705, BI317_RS11490, BI317_RS11495, BI317_RS00370, BI317_RS24445, BI317_RS07700, BI317_RS02360, BI317_RS24415, BI317_RS00800, BI317_RS23175, BI317_RS20525, BI317_RS10650, BI317_RS11350, BI317_RS12615, BI317_RS22430, BI317_RS20440, BI317_RS22835, BI317_RS03090, BI317_RS03075, BI317_RS03080, BI317_RS19855